AGORA2 Clostridium sp L2 50: Purine catabolism
Organism: Clostridium sp L2 50
9 reactions and 6 genes.

- 5-amino-1-(5-phospho-D-ribosyl)imidazole-4-carboxylate + H+ -> 5-amino-1-(5-phospho-D-ribosyl)imidazole + CO2 in the cytosol. 5aizc decarboxylase (EC 4.1.1.21), encoded by 411489.7.peg.2590.
- 2-deoxyadenosine + phosphate <-> 2-Deoxy-D-ribose 1-phosphate + Adenine in the cytosol. Purine-Nucleoside Phosphorylase (Deoxyadenosine) (EC 2.4.2.1), encoded by 411489.7.peg.826.
- Deoxyguanosine + phosphate <-> 2-Deoxy-D-ribose 1-phosphate + Guanine in the cytosol. Purine-Nucleoside Phosphorylase (Deoxyguanosine) (EC 2.4.2.1, 2.4.2.4), encoded by 411489.7.peg.826.
- Deoxyinosine + phosphate <-> 2-Deoxy-D-ribose 1-phosphate + Hypoxanthine in the cytosol. Purine-Nucleoside Phosphorylase (Deoxyinosine) (EC 2.4.2.1, 2.4.2.4), encoded by 411489.7.peg.826.
- Inosine + phosphate <-> Hypoxanthine + alpha-D-Ribose 1-phosphate in the cytosol. Purine-Nucleoside Phosphorylase (Inosine) (EC 2.4.2.1, 2.4.2.15), encoded by 411489.7.peg.826.
- Guanosine + phosphate <-> Guanine + alpha-D-Ribose 1-phosphate in the cytosol. Purine-Nucleoside Phosphorylase (Guanosine) (EC 2.4.2.1, 2.4.2.15), encoded by 411489.7.peg.826.
- 5-Phospho-alpha-D-ribose 1-diphosphate + Xanthine -> Diphosphate + Xanthosine 5-phosphate in the cytosol. xanthine phosphoribosyltransferase (EC 2.4.2.22, 2.4.2.8), encoded by 411489.7.1990.peg.
- Diphosphate + Xanthosine 5-phosphate <-> 5-Phospho-alpha-D-ribose 1-diphosphate + Xanthine in the cytosol. Xanthine phosphoribosyltransferase, reversible (EC 2.4.2.22, 2.4.2.8), encoded by 411489.7.peg.1990 or 411489.7.peg.2170.
- H2O + NAD+ + Xanthine -> H+ + NADH + Urate in the cytosol. Xanthine:NAD+ Oxidoreductase (EC 1.17.1.4), encoded by 411489.7.peg.1308.

Genes: 411489.7.peg.2590, 411489.7.peg.826, 411489.7.1990.peg, 411489.7.peg.1990, 411489.7.peg.2170, 411489.7.peg.1308